One subsystem of iHsaEC21_clean (MSBIDynamics/HMPV-Host-VBOF), a genome-scale metabolic model of an organism or community that the file does not name: 3 reactions and 3 genes.
The model file names no subsystems; reactions are grouped by the subsystem or pathway that their identifiers have in BiGG, VMH, KEGG or MetaCyc, so a group may be only a fragment of its pathway.

- quinolinate + 2 H+ + 5-Phospho-alpha-D-ribose 1-diphosphate <=> CO2 + Nicotinate D-ribonucleotide + Diphosphate in the CCO-CYTOSOL. QUINOPRIBOTRANS-RXN (EC 2.4.2.19), encoded by QPRT [HS02508]. Rhea 12735; KEGG R03348.
- nicotinate + NADP+ <=> nicotinate-adenine dinucleotide phosphate + nicotinamide in the CCO-CYTOSOL. RXN-13973 (EC 2.4.99.20), encoded by CD38 [HS00103]. KEGG R00119.
- nicotinamide + S-Adenosyl-L-methionine <=> S-adenosyl-L-homocysteine + 1-methylnicotinamide in the CCO-CYTOSOL. NICOTINAMIDE-N-METHYLTRANSFERASE-RXN (EC 2.1.1.1), encoded by NNMT [HS09444]. Rhea 23885; KEGG R01269.

Genes: QPRT, NNMT, CD38

Subsystem: Nicotinate and nicotinamide metabolism